A KEGG organism pathway
Organism: Dehalobacter sp. CP (Prokaryotes > Bacteria > Clostridia > Dehalobacter)
Genes are placed on KEGG's reference pathway by orthology. The organism may not use every step.
Only part of this genome's gene assignments is listed here.

## Reactions
L-Methionine => S-Adenosyl-L-methionine. Orthophosphate + Diphosphate + S-Adenosyl-L-methionine <=> ATP + L-Methionine + H2O (R00177, EC 2.5.1.6). Catalysed by S-adenosylmethionine synthetase: metK (AAH944_04140), metK (AAH944_06710).
S-Adenosyl-L-methionine => S-Adenosylmethioninamine. S-Adenosyl-L-methionine + H+ <=> S-Adenosylmethioninamine + CO2 (R00178, EC 4.1.1.50). Catalysed by S-adenosylmethionine decarboxylase: speD (AAH944_02810).
S-Adenosylmethioninamine => 5'-Methylthioadenosine. S-Adenosylmethioninamine + Putrescine <=> 5'-Methylthioadenosine + Spermidine (R01920, EC 2.5.1.16). Catalysed by spermidine synthase: speE (AAH944_01025).
S-Methyl-5-thio-D-ribose 1-phosphate <=> S-Methyl-5-thio-D-ribulose 1-phosphate (R04420, EC 5.3.1.23). Catalysed by methylthioribose-1-phosphate isomerase: mtnA (AAH944_04585).
L-Aspartate => 4-Phospho-L-aspartate. ATP + L-Aspartate <=> ADP + 4-Phospho-L-aspartate (R00480, EC 2.7.2.4). Catalysed by aspartate kinase: dapG (AAH944_04985).
L-Homoserine <=> O-Succinyl-L-homoserine. Succinyl-CoA + L-Homoserine <=> CoA + O-Succinyl-L-homoserine (R01777, EC 2.3.1.46). Catalysed by homoserine O-succinyltransferase/O-acetyltransferase: metA (AAH944_02770).
L-Homoserine => O-Phospho-L-homoserine. ATP + L-Homoserine <=> ADP + O-Phospho-L-homoserine (R01771, EC 2.7.1.39). Catalysed by homoserine kinase: thrB (AAH944_08465).
L-Homocysteine => L-Methionine. 5-Methyltetrahydrofolate + L-Homocysteine <=> Tetrahydrofolate + L-Methionine (R00946, EC 2.1.1.13). Catalysed by 5-methyltetrahydrofolate--homocysteine methyltransferase: metH (AAH944_02870).
O-Acetyl-L-serine + Hydrogen sulfide => L-Cysteine. O-Acetyl-L-serine + Hydrogen sulfide <=> L-Cysteine + Acetate (R00897, EC 2.5.1.47). Catalysed by cysteine synthase: cysK (AAH944_02665), cysK (AAH944_02740).
5'-S-Methyl-5'-thioinosine => S-Methyl-5-thio-D-ribose 1-phosphate. 5'-S-Methyl-5'-thioinosine + Orthophosphate <=> Hypoxanthine + S-Methyl-5-thio-D-ribose 1-phosphate (R09668, EC 2.4.2.44). Catalysed by 5'-methylthioinosine phosphorylase: mtnP (AAH944_04580).
L-Homoserine => O-Acetyl-L-homoserine. Acetyl-CoA + L-Homoserine <=> CoA + O-Acetyl-L-homoserine (R01776, EC 2.3.1.31). Catalysed by homoserine O-succinyltransferase/O-acetyltransferase: metA.
2-Oxobutanoate <=> (S)-2-Aminobutanoate. (S)-2-Aminobutanoate + 2-Oxoglutarate <=> 2-Oxobutanoate + L-Glutamate (R10991, EC 2.6.1.42). Catalysed by branched-chain amino acid aminotransferase: ilvE (AAH944_08455).
O-Phospho-L-serine <=> 3-Phosphonooxypyruvate. O-Phospho-L-serine + 2-Oxoglutarate <=> 3-Phosphonooxypyruvate + L-Glutamate (R04173, EC 2.6.1.52). Catalysed by phosphoserine aminotransferase: serC (AAH944_00785).
3-Phosphonooxypyruvate <=> 3-Phospho-D-glycerate. 3-Phospho-D-glycerate + NAD+ <=> 3-Phosphonooxypyruvate + NADH + H+ (R01513, EC 1.1.1.95). Catalysed by D-3-phosphoglycerate dehydrogenase / 2-oxoglutarate reductase: serA (AAH944_04735).
O-Phospho-L-serine => L-Cysteine. O-Phospho-L-serine + Hydrogen sulfide <=> L-Cysteine + Orthophosphate (R07274, EC 2.5.1.47). Catalysed by cysteine synthase: cysK.

The pathway described above: Cysteine and methionine metabolism - Dehalobacter sp. CP
KEGG pathway deha00270
Class: Metabolism > Amino acid metabolism

Cysteine and methionine are sulfur-containing amino acids. Cysteine is synthesized from serine through different pathways in different organism groups. In bacteria and plants, cysteine is converted from serine (via acetylserine) by transfer of hydrogen sulfide. In animals, methionine-derived homocysteine is used as sulfur source and its condensation product with serine (cystathionine) is converted to cysteine. Cysteine is metabolized to pyruvate in multiple routes. Methionine is an essential amino acid, which animals cannot synthesize. In bacteria and plants, methionine is synthesized from aspartate. S-Adenosylmethionine (SAM), synthesized from methionine and ATP, is a methyl group donor in many important transfer reactions including DNA methylation for regulation of gene expression. SAM may also be used to regenerate methionine in the methionine salvage pathway.

## Modules complete in this genome
Cysteine biosynthesis, serine => cysteine (M00021)
